AGORA2 Bacillus cereus H3081 97: Fatty acid synthesis
Organism: Bacillus cereus H3081 97
127 reactions and 31 genes.

reaction | equation | compartment | EC | gene rule | PMID
2-methylpropionyl-ACPmalonyl-[acyl-carrier-protein] C-acyltransferase (decarboxylating) | 2-methylpropionyl-ACP,isobutyryl-ACP + H+ + Malonyl-[acyl-carrier protein] => 4-methyl-3-oxo-pentanoyl-ACP + acyl carrier protein + CO2 | cytosol | 2.3.1.41 | BCH308197_RS22095 and BCH308197_RS22090 | -
4-methyl-3-oxo-pentanoyl-ACPNADP+ oxidoreductase | 4-methyl-3-oxo-pentanoyl-ACP + H+ + NADPH <=> 4-methyl-3-hydroxy-pentanoyl-ACP + NADP+ | cytosol | 1.1.1.100 | BCH308197_RS20425 or BCH308197_RS26565 or BCH308197_RS01585 or BCH308197_RS10515 or BCH308197_RS19210 or BCH308197_RS18490 | -
3-methylbutanoyl-ACPmalonyl-[acyl-carrier-protein] C-acyltransferase (decarboxylating) | 3-methylbutanoyl-ACP,isovaleryl-ACP + H+ + Malonyl-[acyl-carrier protein] => 5-methyl-3-oxo-hexanoyl-ACP + acyl carrier protein + CO2 | cytosol | 2.3.1.41 | BCH308197_RS22090 and BCH308197_RS22095 | -
5-methyl-3-oxo-hexanoyl-ACPNADP+ oxidoreductase | 5-methyl-3-oxo-hexanoyl-ACP + H+ + NADPH <=> 5-methyl-3-hydroxy-hexanoyl-ACP + NADP+ | cytosol | 1.1.1.100 | BCH308197_RS10515 or BCH308197_RS19210 or BCH308197_RS18490 or BCH308197_RS20425 or BCH308197_RS26565 or BCH308197_RS01585 | -
5-methyl-3-hydroxy-hexanoyl-ACP hydro-lyase | 5-methyl-3-hydroxy-hexanoyl-ACP => 5-methyl-trans-hex-2-enoyl-ACP + H2O | cytosol | 4.2.1.59 | - | -
5-methyl-trans-hex-2-enoyl-ACPNAD+ oxidoreductase (A-specific) | 5-methyl-trans-hex-2-enoyl-ACP + H+ + NADH => 5-methyl-hexanoyl-ACP + NAD+ | cytosol | 1.3.1.9 | BCH308197_RS21875 | -
5-methyl-hexanoyl-ACPmalonyl-[acyl-carrier-protein] C-acyltransferase (decarboxylating) | 5-methyl-hexanoyl-ACP + H+ + Malonyl-[acyl-carrier protein] => 7-methyl-3-oxo-octanoyl-ACP + acyl carrier protein + CO2 | cytosol | 2.3.1.41 | BCH308197_RS22095 and BCH308197_RS22090 | -
7-methyl-3-oxo-octanoyl-ACPNADP+ oxidoreductase | 7-methyl-3-oxo-octanoyl-ACP + H+ + NADPH <=> 7-methyl-3-hydroxy-octanoyl-ACP + NADP+ | cytosol | 1.1.1.100 | BCH308197_RS20425 or BCH308197_RS01585 or BCH308197_RS26565 or BCH308197_RS10515 or BCH308197_RS19210 or BCH308197_RS18490 | -
7-methyl-3-hydroxy-octanoyl-ACP hydro-lyase | 7-methyl-3-hydroxy-octanoyl-ACP => 7-methyl-trans-oct-2-enoyl-ACP + H2O | cytosol | 4.2.1.59 | - | -
7-methyl-trans-oct-2-enoyl-ACPNAD+ oxidoreductase (A-specific) | 7-methyl-trans-oct-2-enoyl-ACP + H+ + NADH => 7-methyl-octanoyl-ACP + NAD+ | cytosol | 1.3.1.9 | BCH308197_RS21875 | -
7-methyl-octanoyl-ACPmalonyl-[acyl-carrier-protein] C-acyltransferase (decarboxylating) | 7-methyl-octanoyl-ACP + H+ + Malonyl-[acyl-carrier protein] => 9-methyl-3-oxo-decanoyl-ACP + acyl carrier protein + CO2 | cytosol | 2.3.1.41 | BCH308197_RS22090 and BCH308197_RS22095 | -
9-methyl-3-oxo-decanoyl-ACPNADP+ oxidoreductase | 9-methyl-3-oxo-decanoyl-ACP + H+ + NADPH <=> 9-methyl-3-hydroxy-decanoyl-ACP + NADP+ | cytosol | 1.1.1.100 | BCH308197_RS18490 or BCH308197_RS19210 or BCH308197_RS10515 or BCH308197_RS26565 or BCH308197_RS01585 or BCH308197_RS20425 | -
9-methyl-3-hydroxy-decanoyl-ACP hydro-lyase | 9-methyl-3-hydroxy-decanoyl-ACP => 9-methyl-trans-dec-2-enoyl-ACP + H2O | cytosol | 4.2.1.59 | - | -
9-methyl-trans-dec-2-enoyl-ACPNAD+ oxidoreductase (A-specific) | 9-methyl-trans-dec-2-enoyl-ACP + H+ + NADH => 9-methyl-decanoyl-ACP + NAD+ | cytosol | 1.3.1.9 | BCH308197_RS21875 | -
9-methyl-decanoyl-ACPmalonyl-[acyl-carrier-protein] C-acyltransferase (decarboxylating) | 9-methyl-decanoyl-ACP + H+ + Malonyl-[acyl-carrier protein] => 11-methyl-3-oxo-dodecanoyl-ACP + acyl carrier protein + CO2 | cytosol | 2.3.1.41 | BCH308197_RS22090 and BCH308197_RS22095 | -
11-methyl-3-oxo-dodecanoyl-ACPNADP+ oxidoreductase | 11-methyl-3-oxo-dodecanoyl-ACP + H+ + NADPH <=> 11-methyl-3-hydroxy-dodecanoyl-ACP + NADP+ | cytosol | 1.1.1.100 | BCH308197_RS01585 or BCH308197_RS26565 or BCH308197_RS20425 or BCH308197_RS18490 or BCH308197_RS19210 or BCH308197_RS10515 | -
11-methyl-3-hydroxy-dodecanoyl-ACP hydro-lyase | 11-methyl-3-hydroxy-dodecanoyl-ACP => 11-methyl-trans-dodec-2-enoyl-ACP + H2O | cytosol | 4.2.1.59 | - | -
11-methyl-trans-dodec-2-enoyl-ACPNAD+ oxidoreductase (A-specific) | 11-methyl-trans-dodec-2-enoyl-ACP + H+ + NADH => 11-methyl-dodecanoyl-ACP + NAD+ | cytosol | 1.3.1.9 | BCH308197_RS21875 | -
11-methyl-dodecanoyl-ACPmalonyl-[acyl-carrier-protein] C-acyltransferase (decarboxylating) | 11-methyl-dodecanoyl-ACP + H+ + Malonyl-[acyl-carrier protein] => 13-methyl-3-oxo-tetra-decanoyl-ACP + acyl carrier protein + CO2 | cytosol | 2.3.1.41 | BCH308197_RS22090 and BCH308197_RS22095 | -
13-methyl-3-oxo-tetra-decanoyl-ACPNADP+ oxidoreductase | 13-methyl-3-oxo-tetra-decanoyl-ACP + H+ + NADPH <=> 13-methyl-3-hydroxy-tetra-decanoyl-ACP + NADP+ | cytosol | 1.1.1.100 | BCH308197_RS20425 or BCH308197_RS26565 or BCH308197_RS01585 or BCH308197_RS19210 or BCH308197_RS10515 or BCH308197_RS18490 | -
13-methyl-3-hydroxy-tetra-decanoyl-ACP hydro-lyase | 13-methyl-3-hydroxy-tetra-decanoyl-ACP => 13-methyl-trans-tetra-dec-2-enoyl-ACP + H2O | cytosol | 4.2.1.59 | - | -
13-methyl-trans-tetra-dec-2-enoyl-ACPNAD+ oxidoreductase (A-specific) | 13-methyl-trans-tetra-dec-2-enoyl-ACP + H+ + NADH => 13-methyl-tetra-decanoyl-ACP + NAD+ | cytosol | 1.3.1.9 | BCH308197_RS21875 | -
13-methyl-tetra-decanoyl-ACPmalonyl-[acyl-carrier-protein] C-acyltransferase (decarboxylating) | 13-methyl-tetra-decanoyl-ACP + H+ + Malonyl-[acyl-carrier protein] => 15-methyl-3-oxo-hexa-decanoyl-ACP + acyl carrier protein + CO2 | cytosol | 2.3.1.41 | BCH308197_RS22095 and BCH308197_RS22090 | -
15-methyl-3-oxo-hexa-decanoyl-ACPNADP+ oxidoreductase | 15-methyl-3-oxo-hexa-decanoyl-ACP + H+ + NADPH <=> 15-methyl-3-hydroxy-hexa-decanoyl-ACP + NADP+ | cytosol | 1.1.1.100 | BCH308197_RS19210 or BCH308197_RS10515 or BCH308197_RS18490 or BCH308197_RS20425 or BCH308197_RS01585 or BCH308197_RS26565 | -
15-methyl-3-hydroxy-hexa-decanoyl-ACP hydro-lyase | 15-methyl-3-hydroxy-hexa-decanoyl-ACP => 15-methyl-trans-hexa-dec-2-enoyl-ACP + H2O | cytosol | 4.2.1.59 | - | -
15-methyl-trans-hexa-dec-2-enoyl-ACPNAD+ oxidoreductase (A-specific) | 15-methyl-trans-hexa-dec-2-enoyl-ACP + H+ + NADH => 15-methyl-hexa-decanoyl-ACP + NAD+ | cytosol | 1.3.1.9 | BCH308197_RS21875 | -
4-methyl-3-oxo-hexanoyl-ACPmalonyl-[acyl-carrier-protein] C-acyltransferase (decarboxylating) | 2-methylbutanoyl-ACP,2-methylbutyryl-ACP + H+ + Malonyl-[acyl-carrier protein] => 4-methyl-3-oxo-hexanoyl-ACP + acyl carrier protein + CO2 | cytosol | 2.3.1.41 | BCH308197_RS22095 and BCH308197_RS22090 | -
4-methyl-3-oxo-hexanoyl-ACPNADP+ oxidoreductase | 4-methyl-3-oxo-hexanoyl-ACP + H+ + NADPH <=> 4-methyl-3-hydroxy-hexanoyl-ACP + NADP+ | cytosol | 1.1.1.100 | BCH308197_RS20425 or BCH308197_RS26565 or BCH308197_RS01585 or BCH308197_RS19210 or BCH308197_RS10515 or BCH308197_RS18490 | -
4-methyl-3-hydroxy-hexanoyl-ACP hydro-lyase | 4-methyl-3-hydroxy-hexanoyl-ACP => 4-methyl-trans-hex-2-enoyl-ACP + H2O | cytosol | 4.2.1.59 | - | -
4-methyl-trans-hex-2-enoyl-ACPNAD+ oxidoreductase (A-specific) | 4-methyl-trans-hex-2-enoyl-ACP + H+ + NADH => 4-methyl-hexanoyl-ACP + NAD+ | cytosol | 1.3.1.9 | BCH308197_RS21875 | -
4-methyl-hexanoyl-ACPmalonyl-[acyl-carrier-protein] C-acyltransferase (decarboxylating) | 4-methyl-hexanoyl-ACP + H+ + Malonyl-[acyl-carrier protein] => 6-methyl-3-oxo-octanoyl-ACP + acyl carrier protein + CO2 | cytosol | 2.3.1.41 | BCH308197_RS22090 and BCH308197_RS22095 | -
6-methyl-3-oxo-octanoyl-ACPNADP+ oxidoreductase | 6-methyl-3-oxo-octanoyl-ACP + H+ + NADPH <=> 6-methyl-3-hydroxy-octanoyl-ACP + NADP+ | cytosol | 1.1.1.100 | BCH308197_RS18490 or BCH308197_RS10515 or BCH308197_RS19210 or BCH308197_RS26565 or BCH308197_RS01585 or BCH308197_RS20425 | -
6-methyl-3-hydroxy-octanoyl-ACP hydro-lyase | 6-methyl-3-hydroxy-octanoyl-ACP => 6-methyl-trans-oct-2-enoyl-ACP + H2O | cytosol | 4.2.1.59 | - | -
6-methyl-trans-oct-2-enoyl-ACPNAD+ oxidoreductase (A-specific) | 6-methyl-trans-oct-2-enoyl-ACP + H+ + NADH => 6-methyl-octanoyl-ACP + NAD+ | cytosol | 1.3.1.9 | BCH308197_RS21875 | -
6-methyl-octanoyl-ACPmalonyl-[acyl-carrier-protein] C-acyltransferase (decarboxylating) | 6-methyl-octanoyl-ACP + H+ + Malonyl-[acyl-carrier protein] => 8-methyl-3-oxo-decanoyl-ACP + acyl carrier protein + CO2 | cytosol | 2.3.1.41 | BCH308197_RS22090 and BCH308197_RS22095 | -
8-methyl-3-oxo-decanoyl-ACPNADP+ oxidoreductase | 8-methyl-3-oxo-decanoyl-ACP + H+ + NADPH <=> 8-methyl-3-hydroxy-decanoyl-ACP + NADP+ | cytosol | 1.1.1.100 | BCH308197_RS20425 or BCH308197_RS26565 or BCH308197_RS01585 or BCH308197_RS19210 or BCH308197_RS10515 or BCH308197_RS18490 | -
8-methyl-3-hydroxy-decanoyl-ACP hydro-lyase | 8-methyl-3-hydroxy-decanoyl-ACP => 8-methyl-trans-dec-2-enoyl-ACP + H2O | cytosol | 4.2.1.59 | - | -
8-methyl-trans-dec-2-enoyl-ACPNAD+ oxidoreductase (A-specific) | 8-methyl-trans-dec-2-enoyl-ACP + H+ + NADH => 8-methyl-decanoyl-ACP + NAD+ | cytosol | 1.3.1.9 | BCH308197_RS21875 | -
8-methyl-decanoyl-ACPmalonyl-[acyl-carrier-protein] C-acyltransferase (decarboxylating) | 8-methyl-decanoyl-ACP + H+ + Malonyl-[acyl-carrier protein] => 10-methyl-3-oxo-dodecanoyl-ACP + acyl carrier protein + CO2 | cytosol | 2.3.1.41 | BCH308197_RS22090 and BCH308197_RS22095 | -
10-methyl-3-oxo-dodecanoyl-ACPNADP+ oxidoreductase | 10-methyl-3-oxo-dodecanoyl-ACP + H+ + NADPH <=> 10-methyl-3-hydroxy-dodecanoyl-ACP + NADP+ | cytosol | 1.1.1.100 | BCH308197_RS18490 or BCH308197_RS10515 or BCH308197_RS19210 or BCH308197_RS01585 or BCH308197_RS26565 or BCH308197_RS20425 | -
10-methyl-3-hydroxy-dodecanoyl-ACP hydro-lyase | 10-methyl-3-hydroxy-dodecanoyl-ACP => 10-methyl-trans-dodec-2-enoyl-ACP + H2O | cytosol | 4.2.1.59 | - | -
10-methyl-trans-dodec-2-enoyl-ACPNAD+ oxidoreductase (A-specific) | 10-methyl-trans-dodec-2-enoyl-ACP + H+ + NADH => 10-methyl-dodecanoyl-ACP + NAD+ | cytosol | 1.3.1.9 | BCH308197_RS21875 | -
10-methyl-dodecanoyl-ACPmalonyl-[acyl-carrier-protein] C-acyltransferase (decarboxylating) | 10-methyl-dodecanoyl-ACP + H+ + Malonyl-[acyl-carrier protein] => 12-methyl-3-oxo-tetra-decanoyl-ACP + acyl carrier protein + CO2 | cytosol | 2.3.1.41 | BCH308197_RS22090 and BCH308197_RS22095 | -
12-methyl-3-oxo-tetra-decanoyl-ACPNADP+ oxidoreductase | 12-methyl-3-oxo-tetra-decanoyl-ACP + H+ + NADPH <=> 12-methyl-3-hydroxy-tetra-decanoyl-ACP + NADP+ | cytosol | 1.1.1.100 | BCH308197_RS18490 or BCH308197_RS10515 or BCH308197_RS19210 or BCH308197_RS26565 or BCH308197_RS01585 or BCH308197_RS20425 | -
12-methyl-3-hydroxy-tetra-decanoyl-ACP hydro-lyase | 12-methyl-3-hydroxy-tetra-decanoyl-ACP => 12-methyl-trans-tetra-dec-2-enoyl-ACP + H2O | cytosol | 4.2.1.59 | - | -
12-methyl-trans-tetra-dec-2-enoyl-ACPNAD+ oxidoreductase (A-specific) | 12-methyl-trans-tetra-dec-2-enoyl-ACP + H+ + NADH => 12-methyl-tetra-decanoyl-ACP + NAD+ | cytosol | 1.3.1.9 | BCH308197_RS21875 | -
12-methyl-tetra-decanoyl-ACPmalonyl-[acyl-carrier-protein] C-acyltransferase (decarboxylating) | 12-methyl-tetra-decanoyl-ACP + H+ + Malonyl-[acyl-carrier protein] => 14-methyl-3-oxo-hexa-decanoyl-ACP + acyl carrier protein + CO2 | cytosol | 2.3.1.41 | BCH308197_RS22095 and BCH308197_RS22090 | -
14-methyl-3-oxo-hexa-decanoyl-ACPNADP+ oxidoreductase | 14-methyl-3-oxo-hexa-decanoyl-ACP + H+ + NADPH <=> 14-methyl-3-hydroxy-hexa-decanoyl-ACP + NADP+ | cytosol | 1.1.1.100 | BCH308197_RS19210 or BCH308197_RS10515 or BCH308197_RS18490 or BCH308197_RS20425 or BCH308197_RS26565 or BCH308197_RS01585 | -
14-methyl-3-hydroxy-hexa-decanoyl-ACP hydro-lyase | 14-methyl-3-hydroxy-hexa-decanoyl-ACP => 14-methyl-trans-hexa-dec-2-enoyl-ACP + H2O | cytosol | 4.2.1.59 | - | -
14-methyl-trans-hexa-dec-2-enoyl-ACPNAD+ oxidoreductase (A-specific) | 14-methyl-trans-hexa-dec-2-enoyl-ACP + H+ + NADH => 14-methyl-hexa-decanoyl-ACP + NAD+ | cytosol | 1.3.1.9 | BCH308197_RS21875 | -
10-methyl-trans-undec-2-enoyl-ACPNAD+ oxidoreductase (A-specific) | 10-methyl-trans-undec-2-enoyl-ACP + H+ + NADH => 10-methyl-undecanoyl-ACP + NAD+ | cytosol | 1.3.1.9 | BCH308197_RS21875 | -
10-methyl-undecanoyl-ACPmalonyl-[acyl-carrier-protein] C-acyltransferase (decarboxylating) | 10-methyl-undecanoyl-ACP + H+ + Malonyl-[acyl-carrier protein] => 12-methyl-3-oxo-tridecanoyl-ACP + acyl carrier protein + CO2 | cytosol | 2.3.1.41 | BCH308197_RS22095 and BCH308197_RS22090 | -
12-methyl-3-oxo-tridecanoyl-ACPNADP+ oxidoreductase | 12-methyl-3-oxo-tridecanoyl-ACP + H+ + NADPH <=> 12-methyl-3-hydroxy-tridecanoyl-ACP + NADP+ | cytosol | 1.1.1.100 | BCH308197_RS20425 or BCH308197_RS01585 or BCH308197_RS26565 or BCH308197_RS10515 or BCH308197_RS19210 or BCH308197_RS18490 | -
12-methyl-trans-tridec-2-enoyl-ACPNAD+ oxidoreductase (A-specific) | 12-methyl-trans-tridec-2-enoyl-ACP + H+ + NADH => 12-methyl-tridecanoyl-ACP + NAD+ | cytosol | 1.3.1.9 | BCH308197_RS21875 | -
12-methyl-tridecanoyl-ACPmalonyl-[acyl-carrier-protein] C-acyltransferase (decarboxylating) | 12-methyl-tridecanoyl-ACP + H+ + Malonyl-[acyl-carrier protein] => 14-methyl-3-oxo-pentadecanoyl-ACP + acyl carrier protein + CO2 | cytosol | 2.3.1.41 | BCH308197_RS22090 and BCH308197_RS22095 | -
14-methyl-3-oxo-pentadecanoyl-ACPNADP+ oxidoreductase | 14-methyl-3-oxo-pentadecanoyl-ACP + H+ + NADPH <=> 14-methyl-3-hydroxy-pentadecanoyl-ACP + NADP+ | cytosol | 1.1.1.100 | BCH308197_RS26565 or BCH308197_RS01585 or BCH308197_RS20425 or BCH308197_RS18490 or BCH308197_RS10515 or BCH308197_RS19210 | -
14-methyl-trans-pentadec-2-enoyl-ACPNAD+ oxidoreductase (A-specific) | 14-methyl-trans-pentadec-2-enoyl-ACP + H+ + NADH => 14-methyl-pentadecanoyl-ACP + NAD+ | cytosol | 1.3.1.9 | BCH308197_RS21875 | -
4-methyl-trans-pent-2-enoyl-ACPNAD+ oxidoreductase (A-specific) | 4-methyl-trans-pent-2-enoyl-ACP + H+ + NADH => 4-methyl-pentanoyl-ACP + NAD+ | cytosol | 1.3.1.9 | BCH308197_RS21875 | -
4-methyl-pentanoyl-ACPmalonyl-[acyl-carrier-protein] C-acyltransferase (decarboxylating) | 4-methyl-pentanoyl-ACP + H+ + Malonyl-[acyl-carrier protein] => 6-methyl-3-oxo-heptanoyl-ACP + acyl carrier protein + CO2 | cytosol | 2.3.1.41 | BCH308197_RS22095 and BCH308197_RS22090 | -
6-methyl-3-oxo-heptanoyl-ACPNADP+ oxidoreductase | 6-methyl-3-oxo-heptanoyl-ACP + H+ + NADPH <=> 6-methyl-3-hydroxy-heptanoyl-ACP + NADP+ | cytosol | 1.1.1.100 | BCH308197_RS20425 or BCH308197_RS01585 or BCH308197_RS26565 or BCH308197_RS10515 or BCH308197_RS19210 or BCH308197_RS18490 | -
6-methyl-trans-hept-2-enoyl-ACPNAD+ oxidoreductase (A-specific) | 6-methyl-trans-hept-2-enoyl-ACP + H+ + NADH => 6-methyl-heptanoyl-ACP + NAD+ | cytosol | 1.3.1.9 | BCH308197_RS21875 | -
6-methyl-heptanoyl-ACPmalonyl-[acyl-carrier-protein] C-acyltransferase (decarboxylating) | 6-methyl-heptanoyl-ACP + H+ + Malonyl-[acyl-carrier protein] => 8-methyl-3-oxo-nonanoyl-ACP + acyl carrier protein + CO2 | cytosol | 2.3.1.41 | BCH308197_RS22095 and BCH308197_RS22090 | -
8-methyl-3-oxo-nonanoyl-ACPNADP+ oxidoreductase | 8-methyl-3-oxo-nonanoyl-ACP + H+ + NADPH <=> 8-methyl-3-hydroxy-nonanoyl-ACP + NADP+ | cytosol | 1.1.1.100 | BCH308197_RS18490 or BCH308197_RS19210 or BCH308197_RS10515 or BCH308197_RS26565 or BCH308197_RS01585 or BCH308197_RS20425 | -
8-methyl-trans-non-2-enoyl-ACPNAD+ oxidoreductase (A-specific) | 8-methyl-trans-non-2-enoyl-ACP + H+ + NADH => 8-methyl-nonanoyl-ACP + NAD+ | cytosol | 1.3.1.9 | BCH308197_RS21875 | -
8-methyl-nonanoyl-ACPmalonyl-[acyl-carrier-protein] C-acyltransferase (decarboxylating) | 8-methyl-nonanoyl-ACP + H+ + Malonyl-[acyl-carrier protein] => 10-methyl-3-oxo-undecanoyl-ACP + acyl carrier protein + CO2 | cytosol | 2.3.1.41 | BCH308197_RS22090 and BCH308197_RS22095 | -
10-methyl-3-oxo-undecanoyl-ACPNADP+ oxidoreductase | 10-methyl-3-oxo-undecanoyl-ACP + H+ + NADPH <=> 10-methyl-3-hydroxy-undecanoyl-ACP + NADP+ | cytosol | 1.1.1.100 | BCH308197_RS20425 or BCH308197_RS01585 or BCH308197_RS26565 or BCH308197_RS19210 or BCH308197_RS10515 or BCH308197_RS18490 | -
3-hydroxyacyl-CoA dehydratase (3-hydroxyisobutyryl-CoA) | 2-Methylprop-2-enoyl-CoA + H2O => (S)-3-Hydroxyisobutyryl-CoA | cytosol | 4.2.1.17 | BCH308197_RS22295 or WP_000454172.1 or WP_000914181.1 or WP_000911295.1 or WP_000025005.1 | -
3-hydroxyacyl-CoA ((R)-3-hydroxybutanoyl-CoA) | (R)-3-hydroxybutanoyl-CoA(4-) <=> crotonoyl-CoA(4-) + H2O | cytosol | 4.2.1.55 | BCH308197_RS11400 or BCH308197_RS21245 or WP_001067916.1 or WP_000939790.1 | -
3-hydroxyacyl-CoA dehydratase (3-hydroxybutanoyl-CoA) | (S)-3-hydroxybutanoyl-CoA(4-) <=> crotonoyl-CoA(4-) + H2O | cytosol | 4.2.1.17 | WP_000025005.1 or WP_000911295.1 or WP_000454172.1 or WP_000914181.1 or BCH308197_RS22295 | -
2-Methylprop-2-enoyl-CoA (2-Methylbut-2-enoyl-CoA) | 2-methylcrotonoyl-CoA(4-) + H2O <=> (2S,3S)-3-hydroxy-2-methylbutanoyl-CoA(4-) | cytosol | 4.2.1.17 | (WP_000025005.1 or WP_000911295.1 or WP_000454172.1 or WP_000914181.1 or BCH308197_RS22295) or BCH308197_RS15025 | -
3-hydroxyacyl-CoA dehydrogenase (2-Methylacetoacetyl-CoA) | (2S,3S)-3-hydroxy-2-methylbutanoyl-CoA(4-) + NAD+ <=> 2-methylacetoacetyl-CoA(4-) + H+ + NADH | cytosol | 1.1.1.35 | (BCH308197_RS15025 and (BCH308197_RS15025 or WP_000486346.1)) or (BCH308197_RS15025 or WP_000486346.1) | -
Fatty-Acid- Coenzyme A Ligase (Tetradecanoate) | ATP + CoA + tetradecanoate (n-C14:0) => AMP + Diphosphate + Tetradecanoyl-CoA (n-C14:0CoA) | cytosol | 6.2.1.3 | WP_001055180.1 or BCH308197_RS27955 or BCH308197_RS11480 or BCH308197_RS15880 or BCH308197_RS09845 or BCH308197_RS13835 or WP_000414713.1 or BCH308197_RS22305 or WP_001993016.1 or WP_000980169.1 | -
C160 Fatty Acid Activation | ATP + CoA + Hexadecanoate (n-C16:0) => AMP + Palmitoyl-CoA (n-C16:0CoA) + Diphosphate | cytosol | 6.2.1.3 | (WP_000980169.1 or WP_000414713.1 or BCH308197_RS13835 or WP_001993016.1 or BCH308197_RS22305 or BCH308197_RS09845 or WP_001055180.1 or BCH308197_RS27955 or BCH308197_RS15880 or BCH308197_RS11480) or BCH308197_RS02030 | -
Fatty-Acid- Coenzyme A Ligase (Hexadecenoate) | ATP + CoA + Hexadecenoate (n-C16:1) <=> AMP + Hexadecenoyl-CoA (n-C16:1CoA) + Diphosphate | cytosol | - | WP_000414713.1 or BCH308197_RS13835 or BCH308197_RS22305 or WP_001993016.1 or WP_000980169.1 or WP_001055180.1 or BCH308197_RS15880 or BCH308197_RS27955 or BCH308197_RS11480 or BCH308197_RS09845 | -
C180 Fatty Acid Activation | ATP + CoA + octadecanoate (n-C18:0) => AMP + Diphosphate + Stearoyl-CoA (n-C18:0CoA) | cytosol | 6.2.1.3 | WP_001055180.1 or BCH308197_RS15880 or BCH308197_RS27955 or BCH308197_RS11480 or BCH308197_RS09845 or BCH308197_RS22305 or WP_001993016.1 or WP_000414713.1 or BCH308197_RS13835 or WP_000980169.1 | -
C181 Fatty Acid Activation | ATP + CoA + octadecenoate (n-C18:1) => AMP + Octadecenoyl-CoA (n-C18:1CoA) + Diphosphate | cytosol | 6.2.1.3 | BCH308197_RS09845 or WP_001055180.1 or BCH308197_RS27955 or BCH308197_RS15880 or BCH308197_RS11480 or WP_000980169.1 or WP_000414713.1 or BCH308197_RS13835 or BCH308197_RS22305 or WP_001993016.1 | -
fatty-acid--CoA ligase (ANTEISO15) | ATP + CoA + Fatty acid (Anteiso-C15:0) <=> fa4coa,Anteiso-C15:0 CoA Anteisopentadecanoyl-CoA + AMP + Diphosphate | cytosol | 6.2.1.3 | BCH308197_RS09845 or BCH308197_RS15880 or BCH308197_RS27955 or BCH308197_RS11480 or WP_001055180.1 or WP_000980169.1 or BCH308197_RS13835 or WP_000414713.1 or WP_001993016.1 or BCH308197_RS22305 | -
fatty-acid--CoA ligase (ANTEISO17) | ATP + CoA + Fatty acid (Anteiso-C17:0) <=> fa12coa,Anteiso-C17:0 CoA Anteisoheptadecanoyl-CoA + AMP + Diphosphate | cytosol | 6.2.1.3 | BCH308197_RS22305 or WP_001993016.1 or WP_000414713.1 or BCH308197_RS13835 or WP_000980169.1 or BCH308197_RS27955 or BCH308197_RS15880 or BCH308197_RS11480 or WP_001055180.1 or BCH308197_RS09845 | -
fatty-acid--CoA ligase (ISO14) | ATP + CoA + Fatty acid (Iso-C14:0) <=> AMP + fa1coa,Iso-C14:0 CoA Isotetradecanoyl-CoA + Diphosphate | cytosol | 6.2.1.3 | WP_001993016.1 or BCH308197_RS22305 or BCH308197_RS13835 or WP_000414713.1 or WP_000980169.1 or BCH308197_RS15880 or BCH308197_RS11480 or BCH308197_RS27955 or WP_001055180.1 or BCH308197_RS09845 | -
fatty-acid--CoA ligase (ISO15) | ATP + CoA + Fatty acid (Iso-C15:0) <=> AMP + fa3coa,Iso-C15:0 CoA Isopentadecanoyl-CoA + Diphosphate | cytosol | 6.2.1.3 | WP_000980169.1 or WP_001993016.1 or BCH308197_RS22305 or WP_000414713.1 or BCH308197_RS13835 or BCH308197_RS09845 or WP_001055180.1 or BCH308197_RS15880 or BCH308197_RS11480 or BCH308197_RS27955 | -
fatty-acid--CoA ligase (ISO16) | ATP + CoA + Fatty acid (iso-C16:0) <=> AMP + fa6coa,Iso-C16:0 CoA Isohexadecanoyl-CoA + Diphosphate | cytosol | 6.2.1.3 | BCH308197_RS09845 or WP_001055180.1 or BCH308197_RS11480 or BCH308197_RS27955 or BCH308197_RS15880 or WP_000980169.1 or WP_000414713.1 or BCH308197_RS13835 or WP_001993016.1 or BCH308197_RS22305 | -
fatty-acid--CoA ligase (ISO17) | ATP + CoA + Fatty acid (Iso-C17:0) <=> AMP + fa11coa, Iso-C17:0 CoA Isoheptadecanoyl-CoA + Diphosphate | cytosol | 6.2.1.3 | BCH308197_RS13835 or WP_000414713.1 or BCH308197_RS22305 or WP_001993016.1 or WP_000980169.1 or WP_001055180.1 or BCH308197_RS27955 or BCH308197_RS15880 or BCH308197_RS11480 or BCH308197_RS09845 | -
3-hydroxyacyl-CoA dehydrogenase (acetoacetyl-CoA) | Acetoacetyl-CoA + H+ + NADH <=> (S)-3-hydroxybutanoyl-CoA(4-) + NAD+ | cytosol | 1.1.1.35 | ((WP_000486346.1 or BCH308197_RS15025) and BCH308197_RS15025) or (BCH308197_RS15025 or WP_000486346.1) | -
3-hydroxyacyl-CoA dehydrogenase (3-oxohexanoyl-CoA) | 3-Oxohexanoyl-CoA + H+ + NADH <=> (S)-3-Hydroxyhexanoyl-CoA + NAD+ | cytosol | 1.1.1.35 | ((WP_000486346.1 or BCH308197_RS15025) and BCH308197_RS15025) or (WP_000486346.1 or BCH308197_RS15025) | -
3-hydroxyacyl-CoA dehydrogenase (3-oxooctanoyl-CoA) | 3-Oxooctanoyl-CoA + H+ + NADH <=> (S)-3-Hydroxyoctanoyl-CoA + NAD+ | cytosol | 1.1.1.35 | (BCH308197_RS15025 and (WP_000486346.1 or BCH308197_RS15025)) or (BCH308197_RS15025 or WP_000486346.1) | -
3-hydroxyacyl-CoA dehydratase (3-hydroxyoctanoyl-CoA) | (S)-3-Hydroxyoctanoyl-CoA <=> H2O + trans-Oct-2-enoyl-CoA | cytosol | 4.2.1.17 | WP_000454172.1 or WP_000914181.1 or WP_000911295.1 or BCH308197_RS22295 or WP_000025005.1 | -
3-hydroxyacyl-CoA dehydrogenase (3-oxodecanoyl-CoA) | 3-Oxodecanoyl-CoA + H+ + NADH <=> (S)-3-Hydroxydecanoyl-CoA + NAD+ | cytosol | 1.1.1.35 | ((WP_000486346.1 or BCH308197_RS15025) and BCH308197_RS15025) or (BCH308197_RS15025 or WP_000486346.1) | -
3-hydroxyacyl-CoA dehydratase (3-hydroxydecanoyl-CoA) | (S)-3-Hydroxydecanoyl-CoA <=> trans-Dec-2-enoyl-CoA + H2O | cytosol | 4.2.1.17 | BCH308197_RS22295 or WP_000454172.1 or WP_000914181.1 or WP_000911295.1 or WP_000025005.1 | -
3-hydroxyacyl-CoA dehydrogenase (3-oxododecanoyl-CoA) | 3-Oxododecanoyl-CoA + H+ + NADH <=> (S)-3-Hydroxydodecanoyl-CoA + NAD+ | cytosol | 1.1.1.35 | (BCH308197_RS15025 and (BCH308197_RS15025 or WP_000486346.1)) or (WP_000486346.1 or BCH308197_RS15025) | -
3-hydroxyacyl-CoA dehydratase (3-hydroxydodecanoyl-CoA) | (S)-3-Hydroxydodecanoyl-CoA <=> trans-Dodec-2-enoyl-CoA + H2O | cytosol | 4.2.1.17 | WP_000454172.1 or WP_000914181.1 or BCH308197_RS22295 or WP_000911295.1 or WP_000025005.1 | -
3-hydroxyacyl-CoA dehydrogenase (3-oxotetradecanoyl-CoA) | 3-Oxotetradecanoyl-CoA + H+ + NADH <=> (S)-3-Hydroxytetradecanoyl-CoA + NAD+ | cytosol | 1.1.1.35 | (BCH308197_RS15025 and (WP_000486346.1 or BCH308197_RS15025)) or (WP_000486346.1 or BCH308197_RS15025) | -
3-hydroxyacyl-CoA dehydratase (3-hydroxytetradecanoyl-CoA) | (S)-3-Hydroxytetradecanoyl-CoA <=> H2O + trans-Tetradec-2-enoyl-CoA | cytosol | 4.2.1.17 | WP_000025005.1 or WP_000454172.1 or WP_000914181.1 or WP_000911295.1 or BCH308197_RS22295 | -
3-hydroxyacyl-CoA dehydrogenase (3-oxohexadecanoyl-CoA) | 3-oxopalmitoyl-CoA(4-) + H+ + NADH <=> (S)-3-Hydroxyhexadecanoyl-CoA + NAD+ | cytosol | 1.1.1.35 | ((BCH308197_RS15025 or WP_000486346.1) and BCH308197_RS15025) or (WP_000486346.1 or BCH308197_RS15025) | -
3-hydroxyacyl-CoA dehydratase (3-hydroxyhexadecanoyl-CoA) | (S)-3-Hydroxyhexadecanoyl-CoA <=> H2O + trans-Hexadec-2-enoyl-CoA | cytosol | 4.2.1.17 | WP_000025005.1 or WP_000911295.1 or WP_000454172.1 or WP_000914181.1 or BCH308197_RS22295 | -
3-hydroxyadipyl-CoA dehydrogenase (NADH) | (3S)-3-Hydroxyadipyl-CoA + NAD+ => H+ + NADH + 3-Oxoadipyl-CoA | cytosol | 1.1.1.35 | ((WP_000486346.1 or BCH308197_RS15025) and BCH308197_RS15025) or (WP_000486346.1 or BCH308197_RS15025) | -
beta-ketoacyl-ACP synthase | Acetyl-ACP + H+ + Malonyl-[acyl-carrier protein] => acyl carrier protein + Acetoacetyl-ACP + CO2 | cytosol | 2.3.1.41 | BCH308197_RS22095 and BCH308197_RS22090 | -
3-oxoacyl-[acyl-carrier-protein] reductase (n-C4:0) | Acetoacetyl-ACP + H+ + NADPH <=> (3R)-3-Hydroxyacyl-[acyl-carrier protein] + NADP+ | cytosol | 1.1.1.100 | BCH308197_RS26565 or BCH308197_RS01585 or BCH308197_RS20425 or BCH308197_RS18490 or BCH308197_RS10515 or BCH308197_RS19210 | -
3-hydroxyacyl-[acyl-carrier-protein] dehydratase (n-C4:0) | (3R)-3-Hydroxyacyl-[acyl-carrier protein] => But-2-enoyl-[acyl-carrier protein] + H2O | cytosol | 4.2.1.59 | - | -
enoyl-[acyl-carrier-protein] reductase (NADH) (n-C4:0) | But-2-enoyl-[acyl-carrier protein] + H+ + NADH => Butyryl-ACP (n-C4:0ACP) + NAD+ | cytosol | 1.3.1.9 | BCH308197_RS21875 | -
3-oxoacyl-[acyl-carrier-protein] synthase (n-C6:0) | Butyryl-ACP (n-C4:0ACP) + H+ + Malonyl-[acyl-carrier protein] => 3-Oxohexanoyl-[acyl-carrier protein] + acyl carrier protein + CO2 | cytosol | 2.3.1.41 | BCH308197_RS22095 and BCH308197_RS22090 | -
3-oxoacyl-[acyl-carrier-protein] reductase (n-C6:0) | 3-Oxohexanoyl-[acyl-carrier protein] + H+ + NADPH <=> (R)-3-Hydroxyhexanoyl-[acyl-carrier protein] + NADP+ | cytosol | 1.1.1.100 | BCH308197_RS20425 or BCH308197_RS01585 or BCH308197_RS26565 or BCH308197_RS19210 or BCH308197_RS10515 or BCH308197_RS18490 | -
3-hydroxyacyl-[acyl-carrier-protein] dehydratase (n-C6:0) | (R)-3-Hydroxyhexanoyl-[acyl-carrier protein] => H2O + trans-Hex-2-enoyl-[acyl-carrier protein] | cytosol | 4.2.1.59 | - | -
enoyl-[acyl-carrier-protein] reductase (NADH) (n-C6:0) | H+ + NADH + trans-Hex-2-enoyl-[acyl-carrier protein] => Hexanoyl-ACP (n-C6:0ACP) + NAD+ | cytosol | 1.3.1.9 | BCH308197_RS21875 | -
3-oxoacyl-[acyl-carrier-protein] synthase (n-C8:0) | H+ + Hexanoyl-ACP (n-C6:0ACP) + Malonyl-[acyl-carrier protein] => 3-Oxooctanoyl-[acyl-carrier protein] + acyl carrier protein + CO2 | cytosol | 2.3.1.41 | BCH308197_RS22095 and BCH308197_RS22090 | -
3-oxoacyl-[acyl-carrier-protein] reductase (n-C8:0) | 3-Oxooctanoyl-[acyl-carrier protein] + H+ + NADPH <=> (R)-3-Hydroxyoctanoyl-[acyl-carrier protein] + NADP+ | cytosol | 1.1.1.100 | BCH308197_RS10515 or BCH308197_RS19210 or BCH308197_RS18490 or BCH308197_RS20425 or BCH308197_RS26565 or BCH308197_RS01585 | -
3-hydroxyacyl-[acyl-carrier-protein] dehydratase (n-C8:0) | (R)-3-Hydroxyoctanoyl-[acyl-carrier protein] => H2O + trans-Oct-2-enoyl-[acyl-carrier protein] | cytosol | 4.2.1.59 | - | -
enoyl-[acyl-carrier-protein] reductase (NADH) (n-C8:0) | H+ + NADH + trans-Oct-2-enoyl-[acyl-carrier protein] => NAD+ + Octanoyl-ACP (n-C8:0ACP) | cytosol | 1.3.1.9 | BCH308197_RS21875 | -
3-oxoacyl-[acyl-carrier-protein] synthase (n-C10:0) | H+ + Malonyl-[acyl-carrier protein] + Octanoyl-ACP (n-C8:0ACP) => 3-Oxodecanoyl-[acyl-carrier protein] + acyl carrier protein + CO2 | cytosol | 2.3.1.41 | BCH308197_RS22095 and BCH308197_RS22090 | -
3-oxoacyl-[acyl-carrier-protein] reductase (n-C10:0) | 3-Oxodecanoyl-[acyl-carrier protein] + H+ + NADPH <=> (R)-3-Hydroxydecanoyl-[acyl-carrier protein] + NADP+ | cytosol | 1.1.1.100 | BCH308197_RS20425 or BCH308197_RS01585 or BCH308197_RS26565 or BCH308197_RS19210 or BCH308197_RS10515 or BCH308197_RS18490 | -
3-hydroxyacyl-[acyl-carrier-protein] dehydratase (n-C10:0) | (R)-3-Hydroxydecanoyl-[acyl-carrier protein] => H2O + trans-Dec-2-enoyl-[acyl-carrier protein] | cytosol | 4.2.1.59 | - | -
enoyl-[acyl-carrier-protein] reductase (NADH) (n-C10:0) | H+ + NADH + trans-Dec-2-enoyl-[acyl-carrier protein] => Decanoyl-ACP (n-C10:0ACP) + NAD+ | cytosol | 1.3.1.9 | BCH308197_RS21875 | -
3-oxoacyl-[acyl-carrier-protein] synthase (n-C12:0) | Decanoyl-ACP (n-C10:0ACP) + H+ + Malonyl-[acyl-carrier protein] => 3-Oxododecanoyl-[acyl-carrier protein] + acyl carrier protein + CO2 | cytosol | 2.3.1.41 | BCH308197_RS22090 and BCH308197_RS22095 | -
3-oxoacyl-[acyl-carrier-protein] reductase (n-C12:0) | 3-Oxododecanoyl-[acyl-carrier protein] + H+ + NADPH <=> (R)-3-Hydroxydodecanoyl-[acyl-carrier protein] + NADP+ | cytosol | 1.1.1.100 | BCH308197_RS18490 or BCH308197_RS19210 or BCH308197_RS10515 or BCH308197_RS26565 or BCH308197_RS01585 or BCH308197_RS20425 | -
3-hydroxyacyl-[acyl-carrier-protein] dehydratase (n-C12:0) | (R)-3-Hydroxydodecanoyl-[acyl-carrier protein] => H2O + trans-Dodec-2-enoyl-[acyl-carrier protein] | cytosol | 4.2.1.59 | - | -
enoyl-[acyl-carrier-protein] reductase (NADH) (n-C12:0) | H+ + NADH + trans-Dodec-2-enoyl-[acyl-carrier protein] => Dodecanoyl-ACP (n-C12:0ACP) + NAD+ | cytosol | 1.3.1.9 | BCH308197_RS21875 | -
3-oxoacyl-[acyl-carrier-protein] synthase (n-C14:0) | Dodecanoyl-ACP (n-C12:0ACP) + H+ + Malonyl-[acyl-carrier protein] => 3-Oxotetradecanoyl-[acyl-carrier protein] + acyl carrier protein + CO2 | cytosol | 2.3.1.41 | BCH308197_RS22095 and BCH308197_RS22090 | -
3-oxoacyl-[acyl-carrier-protein] reductase (n-C14:0) | 3-Oxotetradecanoyl-[acyl-carrier protein] + H+ + NADPH <=> (R)-3-Hydroxytetradecanoyl-[acyl-carrier protein] + NADP+ | cytosol | 1.1.1.100 | BCH308197_RS01585 or BCH308197_RS26565 or BCH308197_RS20425 or BCH308197_RS18490 or BCH308197_RS19210 or BCH308197_RS10515 | -
3-hydroxyacyl-[acyl-carrier-protein] dehydratase (n-C14:0) | (R)-3-Hydroxytetradecanoyl-[acyl-carrier protein] => H2O + trans-Tetradec-2-enoyl-[acyl-carrier protein] | cytosol | 4.2.1.59 | - | -
enoyl-[acyl-carrier-protein] reductase (NADH) (n-C14:0) | H+ + NADH + trans-Tetradec-2-enoyl-[acyl-carrier protein] => Myristoyl-ACP (n-C14:0ACP) + NAD+ | cytosol | 1.3.1.9 | BCH308197_RS21875 | -
3-oxoacyl-[acyl-carrier-protein] synthase (n-C16:0) | H+ + Malonyl-[acyl-carrier protein] + Myristoyl-ACP (n-C14:0ACP) => 3-Oxohexadecanoyl-[acyl-carrier protein] + acyl carrier protein + CO2 | cytosol | 2.3.1.41 | BCH308197_RS22095 and BCH308197_RS22090 | -
3-oxoacyl-[acyl-carrier-protein] reductase (n-C16:0) | 3-Oxohexadecanoyl-[acyl-carrier protein] + H+ + NADPH <=> R-3-hydroxypalmitoyl-[acyl-carrier protein] + NADP+ | cytosol | 1.1.1.100 | BCH308197_RS20425 or BCH308197_RS26565 or BCH308197_RS01585 or BCH308197_RS10515 or BCH308197_RS19210 or BCH308197_RS18490 | -
3-hydroxyacyl-[acyl-carrier-protein] dehydratase (n-C16:0) | R-3-hydroxypalmitoyl-[acyl-carrier protein] => H2O + trans-Hexadec-2-enoyl-[acyl-carrier protein] | cytosol | 4.2.1.59 | - | -
enoyl-[acyl-carrier-protein] reductase (NADH) (n-C16:0) | H+ + NADH + trans-Hexadec-2-enoyl-[acyl-carrier protein] => NAD+ + Palmitoyl-ACP (n-C16:0ACP) | cytosol | 1.3.1.9 | BCH308197_RS21875 | -
3-oxoacyl-[acyl-carrier-protein] synthase (n-C18:0) | H+ + Malonyl-[acyl-carrier protein] + Palmitoyl-ACP (n-C16:0ACP) => 3-Oxooctadecanoyl-[acyl-carrier protein] + acyl carrier protein + CO2 | cytosol | 2.3.1.41 | BCH308197_RS22095 and BCH308197_RS22090 | -
3-oxoacyl-[acyl-carrier-protein] reductase (n-C18:0) | 3-Oxooctadecanoyl-[acyl-carrier protein] + H+ + NADPH <=> (R)-3-Hydroxyoctadecanoyl-[acyl-carrier protein] + NADP+ | cytosol | 1.1.1.100 | BCH308197_RS18490 or BCH308197_RS10515 or BCH308197_RS19210 or BCH308197_RS01585 or BCH308197_RS26565 or BCH308197_RS20425 | -
3-hydroxyacyl-[acyl-carrier-protein] dehydratase (n-C18:0) | (R)-3-Hydroxyoctadecanoyl-[acyl-carrier protein] => H2O + trans-octadec-2-enoyl-[acyl-carrier protein] | cytosol | 4.2.1.59 | - | -
enoyl-[acyl-carrier-protein] reductase (NADH) (n-C18:0) | H+ + NADH + trans-octadec-2-enoyl-[acyl-carrier protein] => NAD+ + Octadecanoyl-ACP (n-C18:0ACP) | cytosol | 1.3.1.9 | BCH308197_RS21875 | -

Genes: BCH308197_RS20425, BCH308197_RS01585, BCH308197_RS26565, BCH308197_RS19210, BCH308197_RS10515, BCH308197_RS18490, BCH308197_RS22095, BCH308197_RS22090, BCH308197_RS21875, WP_000025005.1, WP_000911295.1, WP_000454172.1, WP_000914181.1, BCH308197_RS22295, BCH308197_RS11400, BCH308197_RS21245, WP_001067916.1, WP_000939790.1, BCH308197_RS15025, WP_001055180.1, BCH308197_RS27955, BCH308197_RS11480, BCH308197_RS15880, BCH308197_RS09845, BCH308197_RS13835, WP_000414713.1, BCH308197_RS22305, WP_001993016.1, WP_000980169.1, BCH308197_RS02030, WP_000486346.1